One carbon pool by folate in Streptococcus equi subsp. zooepidemicus
Subsystem of 40041.89 (emmamglass/Bacterial_Pathogens_GENRE_Database), a genome-scale metabolic model of Streptococcus equi subsp. zooepidemicus. It holds 12 reactions and 10 genes.
The model file names no subsystems; reactions are grouped by the subsystem or pathway that their identifiers have in BiGG, VMH, KEGG or MetaCyc, so a group may be only a fragment of its pathway.
Gene identifiers with a prefix, such as seq:SZO_17530, appear to be sequence matches in KEGG and can belong to other species.

1. 5-Formyltetrahydrofolate Cyclo-Ligase (rxn32228_c), EC 6.3.3.2
   ATP + 5-Formyltetrahydrofolate -> 5-10-Methenyltetrahydrofolate + ADP + Phosphate  (cytosol)
   Genes: seq:SZO_17530 or rum:CK1_06990 or lcn:C270_04450

2. N2-Formyl-N1-(5-phospho-D-ribosyl)glycinamide formyltransferase (rxn35343_c), EC 2.1.2.2
   2 H+ + Tetrahydrofolate + N-Formyl-GAR <-> H2O + 5-10-Methenyltetrahydrofolate + GAR  (cytosol)
   Genes: sezo:SeseC_00033

3. Methenyltetrahydrofolate Cyclohydrolase (rxn35246_c), EC 3.5.4.9
   H+ + 10-Formyltetrahydrofolate <-> H2O + 5-10-Methenyltetrahydrofolate  (cytosol)
   Genes: seu:SEQ_0638

4. Methylenetetrahydrofolate Dehydrogenase (Nadp+) (rxn32777_c), EC 1.5.1.5
   NADPH + 5-10-Methenyltetrahydrofolate <-> NADP + 5-10-Methylenetetrahydrofolate  (cytosol)
   Genes: seu:SEQ_0638

5. 10-Formyltetrahydrofolate:L-methionyl-tRNA N-formyltransferase (rxn30128_c), EC 2.1.2.9
   10-Formyltetrahydrofolate + L-Methionyl-tRNA <-> N-Formylmethionyl-tRNA + H+ + Tetrahydrofolate  (cytosol)
   Genes: eat:EAT1b_2867 or tmr:Tmar_0918 or seq:SZO_04060

6. 5,6,7,8-Tetrahydrofolate:Nadp+ Oxidoreductase (rxn12649_c), EC 1.5.1.3
   Folate + 2 NADPH + 2 H+ <-> 2 NADP + Tetrahydrofolate  (cytosol)
   Genes: seu:SEQ_1111

7. 5,6,7,8-tetrahydrofolate:NADP+ oxidoreductase (rxn30104_c), EC 1.5.1.3
   NADP + Tetrahydrofolate <-> NADPH + H+ + Dihydrofolate  (cytosol)
   Genes: seu:SEQ_1111

8. Dihydrofolate:NAD+ oxidoreductase (rxn01601_c), EC 1.5.1.3
   NAD + Dihydrofolate <-> NADH + H+ + Folate  (cytosol)
   Genes: seu:SEQ_1111

9. 5,6,7,8-Tetrahydrofolate:NAD+ oxidoreductase (rxn14120_c), EC 1.5.1.3
   2 NAD + Tetrahydrofolate <-> 2 NADH + 2 H+ + Folate  (cytosol)
   Genes: seu:SEQ_1111

10. Dihydrofolate:NADP+ oxidoreductase (rxn01602_c), EC 1.5.1.3
   NADP + Dihydrofolate <-> NADPH + H+ + Folate  (cytosol)
   Genes: seu:SEQ_1111

11. 5,6,7,8-Tetrahydrofolate:NAD+ oxidoreductase (rxn32434_c), EC 1.5.1.3
   NADH + H+ + Dihydrofolate <-> NAD + Tetrahydrofolate  (cytosol)
   Genes: seu:SEQ_1111

12. Formate--Tetrahydrofolate Ligase (rxn31923_c), EC 6.3.4.3
   ATP + Formate + Tetrahydrofolate <-> ADP + Phosphate + 10-Formyltetrahydrofolate  (cytosol)
   Genes: seq:SZO_10160